E. coli iJR904 (bioasp/meneco-pp): Arginine and proline metabolism
Organism: an organism or community that the file does not name
34 reactions.
The model file names no subsystems; reactions are grouped by the subsystem or pathway that their identifiers have in BiGG, VMH, KEGG or MetaCyc, so a group may be only a fragment of its pathway.

1. Acetylornithine deacetylase (ACODA), EC 3.5.1.14, 3.5.1.16
   N2-Acetyl-L-ornithine + H2O -> Acetate + Ornithine  (cytosol)

2. Ornithine Decarboxylase (ORNDC), EC 4.1.1.17
   H+ + Ornithine -> Putrescine + CO2  (cytosol)

3. Putrescine Transaminase (PTRCTA), EC 2.6.1.29, 2.6.1.82
   2-Oxoglutarate + Putrescine -> glu-L + 4-Aminobutanal  (cytosol)

4. Aminobutyraldehyde dehydrogenase (ABUTD), EC 1.2.1.-, 1.2.1.19, 1.2.1.3
   4-Aminobutanal + H2O + Nicotinamide adenine dinucleotide -> 2 H+ + 4-Aminobutanoate + Nicotinamide adenine dinucleotide - reduced  (cytosol)

5. 4-aminobutyrate transaminase (ABTA), EC 2.6.1.19
   4-Aminobutanoate + 2-Oxoglutarate -> glu-L + Succinic semialdehyde  (cytosol)

6. N-acetylglutamate synthase (ACGS), EC 2.3.1.1
   Acetyl-CoA + glu-L -> H+ + N-Acetyl-L-glutamate + Coenzyme A  (cytosol)

7. Acetylglutamate kinase (ACGK), EC 2.7.2.8
   N-Acetyl-L-glutamate + ATP C10H12N5O13P3 -> ADP C10H12N5O10P2 + N-Acetyl-L-glutamyl 5-phosphate  (cytosol)

8. N-acetyl-g-glutamyl-phosphate reductase (AGPR), EC 1.2.1.38
   N-Acetyl-L-glutamate 5-semialdehyde + Nicotinamide adenine dinucleotide phosphate + Phosphate <-> H+ + Nicotinamide adenine dinucleotide phosphate - reduced + N-Acetyl-L-glutamyl 5-phosphate  (cytosol)

9. Acetylornithine transaminase (ACOTA), EC 2.6.1.11
   N2-Acetyl-L-ornithine + 2-Oxoglutarate <-> glu-L + N-Acetyl-L-glutamate 5-semialdehyde  (cytosol)

10. N-acetylornithine deacetylase (NACODA)
   N-Acetyl-L-glutamate 5-semialdehyde + H2O -> L-Glutamate 5-semialdehyde + Acetate  (cytosol)

11. L-glutamate 5-semialdehyde dehydratase (spontaneous) (G5SADs)
   L-Glutamate 5-semialdehyde -> H+ + H2O + 1-Pyrroline-5-carboxylate  (cytosol)

12. Pyrroline-5-carboxylate reductase (P5CR), EC 1.5.1.2
   1-Pyrroline-5-carboxylate + 2 H+ + Nicotinamide adenine dinucleotide phosphate - reduced -> pro-L + Nicotinamide adenine dinucleotide phosphate  (cytosol)

13. Glutamate 5-kinase (GLU5K), EC 2.7.2.11
   ATP C10H12N5O13P3 + glu-L -> ADP C10H12N5O10P2 + L-Glutamate 5-phosphate  (cytosol)

14. Gamma-hydroxybutyrate dehydrogenase (NADH) (GHBDHx), EC 1.1.1.61
   H+ + Nicotinamide adenine dinucleotide - reduced + Succinic semialdehyde <-> Nicotinamide adenine dinucleotide + Gamma-hydroxybutyrate  (cytosol)

15. Succinate-semialdehyde dehydrogenase (NAD) (SSALx), EC 1.2.1.16, 1.2.1.24
   H2O + Nicotinamide adenine dinucleotide + Succinic semialdehyde -> Succinate + 2 H+ + Nicotinamide adenine dinucleotide - reduced  (cytosol)

16. Succinate-semialdehyde dehydrogenase (NADP) (SSALy), EC 1.2.1.16, 1.2.1.79
   H2O + Nicotinamide adenine dinucleotide phosphate + Succinic semialdehyde -> Succinate + 2 H+ + Nicotinamide adenine dinucleotide phosphate - reduced  (cytosol)

17. Spermidine synthase (SPMS), EC 2.5.1.16
   S-Adenosylmethioninamine + Putrescine -> H+ + 5-Methylthioadenosine + Spermidine  (cytosol)

18. Methylthioadenosine nucleosidase (MTAN), EC 3.2.2.16, 3.2.2.9
   5-Methylthioadenosine + H2O -> Adenine + 5-Methylthio-D-ribose  (cytosol)

19. Glutathionylspermidine synthetase (GSPMDS), EC 6.3.1.8, 6.3.1.9
   ATP C10H12N5O13P3 + Reduced glutathione + Spermidine -> ADP C10H12N5O10P2 + H+ + Glutathionylspermidine + Phosphate  (cytosol)

20. Glutathionylspermidine amidase (GSPMDA), EC 3.5.1.-, 3.5.1.78
   Glutathionylspermidine + H2O -> Reduced glutathione + Spermidine  (cytosol)

21. Spermidine acetyltransferase (SPMDAT1), EC 2.3.1.57
   Acetyl-CoA + Spermidine -> H+ + N1-Acetylspermidine + Coenzyme A  (cytosol)

22. Spermidine acetyltransferase (N8) (SPMDAT2), EC 2.3.1.57, 2.6.1.29
   Acetyl-CoA + Spermidine -> H+ + N8-Acetylspermidine + Coenzyme A  (cytosol)

23. Adenosylmethionine decarboxylase (ADMDC), EC 4.1.1.50
   S-Adenosyl-L-methionine + H+ -> CO2 + S-Adenosylmethioninamine  (cytosol)

24. Aminopropylcadaverine synthase (APCS), EC 2.5.1, 2.5.1.16
   1,5-Diaminopentane + S-Adenosylmethioninamine -> H+ + 5-Methylthioadenosine + N-3-aminopropyl-1,5-diaminopentane  (cytosol)

25. Argininosuccinate synthase (ARGSS), EC 6.3.4.5
   asp-L + ATP C10H12N5O13P3 + citr-L -> H+ + Diphosphate + N(omega)-(L-Arginino)succinate + AMP C10H12N5O7P  (cytosol)

26. Argininosuccinate lyase (ARGSL), EC 4.3.2.1
   N(omega)-(L-Arginino)succinate <-> arg-L + Fumarate  (cytosol)

27. Arginine decarboxylase (ARGDC), EC 4.1.1.19
   arg-L + H+ -> CO2 + Agmatine  (cytosol)

28. Agmatinase (AGMT), EC 3.5.3.11
   Agmatine + H2O -> Urea CH4N2O + Putrescine  (cytosol)

29. Arginine succinyltransferase (AST), EC 2.3.1.109
   arg-L + Succinyl-CoA -> N2-Succinyl-L-arginine + H+ + Coenzyme A  (cytosol)

30. Succinylarginine dihydrolase (SADH), EC 3.5.3.23
   2 H+ + 2 H2O + N2-Succinyl-L-arginine -> N2-Succinyl-L-ornithine + CO2 + 2 Ammonium  (cytosol)

31. Succinylornithine transaminase (SOTA), EC 2.6.1.81
   2-Oxoglutarate + N2-Succinyl-L-ornithine -> glu-L + N2-Succinyl-L-glutamate 5-semialdehyde  (cytosol)

32. Succinylglutamic semialdehyde dehydrogenase (SGSAD), EC 1.2.1.71
   H2O + Nicotinamide adenine dinucleotide + N2-Succinyl-L-glutamate 5-semialdehyde -> 2 H+ + N2-Succinyl-L-glutamate + Nicotinamide adenine dinucleotide - reduced  (cytosol)

33. Succinylglutamate desuccinylase (SGDS), EC 3.5.1.96
   H2O + N2-Succinyl-L-glutamate -> Succinate + glu-L  (cytosol)

34. Carbamoyl-phosphate synthase (glutamine-hydrolysing) (CBPS), EC 6.3.5.5
   2 ATP C10H12N5O13P3 + gln-L + H2O + Bicarbonate -> 2 ADP C10H12N5O10P2 + 2 H+ + glu-L + Carbamoyl phosphate + Phosphate  (cytosol)